Transport reactions in Homo sapiens (part 1 of 22)
Subsystem of blankName (saracardoso/Metabolic_Models), a genome-scale metabolic model of Homo sapiens. It holds 4034 reactions and 586 genes.

1. MAR07294
   glucosyl-(alpha-D-mannosyl)6-beta-D-mannosyl-diacetylchitobiosyl-L-asparagine (protein) [endoplasmic reticulum] -> glucosyl-(alpha-D-mannosyl)6-beta-D-mannosyl-diacetylchitobiosyl-L-asparagine (protein) [Golgi apparatus]
   MetaNetX MNXR99837

2. MAR07295
   (alpha-D-Glucosyl)3-(alpha-D-mannosyl)8-beta-D-mannosyl-diacetylchitobiosyl-L-asparagine (protein) [endoplasmic reticulum] -> (alpha-D-Glucosyl)3-(alpha-D-mannosyl)8-beta-D-mannosyl-diacetylchitobiosyl-L-asparagine (protein) [Golgi apparatus]
   MetaNetX MNXR99853 Closed in the default model.

3. MAR07296
   (alpha-D-Glucosyl)2-(alpha-D-mannosyl)8-beta-D-mannosyl-diacetylchitobiosyl-L-asparagine (protein) [endoplasmic reticulum] -> (alpha-D-Glucosyl)2-(alpha-D-mannosyl)8-beta-D-mannosyl-diacetylchitobiosyl-L-asparagine (protein) [Golgi apparatus]
   MetaNetX MNXR99851 Closed in the default model.

4. MAR07297
   (alpha-D-Glucosyl)-(alpha-D-mannosyl)8-beta-D-mannosyl-diacetylchitobiosyl-L-asparagine (protein) [endoplasmic reticulum] -> (alpha-D-Glucosyl)-(alpha-D-mannosyl)8-beta-D-mannosyl-diacetylchitobiosyl-L-asparagine (protein) [Golgi apparatus]
   MetaNetX MNXR99840 Closed in the default model.

5. MAR07298
   glucosyl-(alpha-D-mannosyl)7-beta-D-mannosyl-diacetylchitobiosyl-L-asparagine, isoform B (protein) [endoplasmic reticulum] -> glucosyl-(alpha-D-mannosyl)7-beta-D-mannosyl-diacetylchitobiosyl-L-asparagine, isoform B (protein) [Golgi apparatus]
   MetaNetX MNXR99838

6. MAR07299
   glucosyl-(alpha-D-mannosyl)7-beta-D-mannosyl-diacetylchitobiosyl-L-asparagine, isoform C (protein) [endoplasmic reticulum] -> glucosyl-(alpha-D-mannosyl)7-beta-D-mannosyl-diacetylchitobiosyl-L-asparagine, isoform C (protein) [Golgi apparatus]
   MetaNetX MNXR99839 Closed in the default model.

7. MAR07300
   (alpha-D-mannosyl)7-beta-D-mannosyl-diacetylchitobiosyl-L-asparagine, isoform B (protein) [endoplasmic reticulum] -> (alpha-D-mannosyl)7-beta-D-mannosyl-diacetylchitobiosyl-L-asparagine, isoform B (protein) [Golgi apparatus]
   MetaNetX MNXR101323

8. MAR02514
   (4Z,7Z,10Z,13Z,16Z,19Z)-docosahexaenoyl-CoA [cytosol] <-> (4Z,7Z,10Z,13Z,16Z,19Z)-docosahexaenoyl-CoA [peroxisome]

9. MAR02412
   (4Z,7Z,10Z,13Z,16Z)-docosapentaenoyl-CoA [cytosol] <-> (4Z,7Z,10Z,13Z,16Z)-docosapentaenoyl-CoA [peroxisome]

10. MAR03106
   acetyl-CoA [cytosol] -> acetyl-CoA [peroxisome] Closed in the default model.

11. MAR03481
   phytanoyl-CoA [cytosol] <-> phytanoyl-CoA [peroxisome]
   Genes: SCP2

12. MAR03517
   4(R),8-dimethyl-nonanoyl-CoA [cytosol] <-> 4(R),8-dimethyl-nonanoyl-CoA [peroxisome]

13. MAR01619, EC 6.2.1.7
   3alpha,7alpha,12alpha-trihydroxy-5beta-cholestanate [cytosol] <-> 3alpha,7alpha,12alpha-trihydroxy-5beta-cholestanate [endoplasmic reticulum]
   Genes: SLC27A5 or SLC27A2
   Evidence: PMID 12543708
   MetaNetX MNXR104803

14. MAR01620, EC 6.2.1.7
   3alpha,7alpha,12alpha-trihydroxy-5beta-cholestanate [cytosol] <-> 3alpha,7alpha,12alpha-trihydroxy-5beta-cholestanate [mitochondria]
   Genes: SLC27A5 or SLC27A2
   Evidence: PMID 12543708
   KEGG R04507; MetaNetX MNXR105206, MNXR108935

15. Lipid, Flip-Flop Intracellular Transport, EC 2.3.1.21
   3alpha,7alpha,12alpha-trihydroxy-5beta-cholestanate [mitochondria] <-> 3alpha,7alpha,12alpha-trihydroxy-5beta-cholestanate [peroxisome]
   Evidence: PMID 12840657
   MetaNetX MNXR104803

16. MAR01622
   3alpha,7alpha,12alpha-trihydroxy-5beta-cholestanate [cytosol] + ATP [cytosol] + H2O [cytosol] -> 3alpha,7alpha,12alpha-trihydroxy-5beta-cholestanate [peroxisome] + ADP [cytosol] + H+ [cytosol] + Pi [cytosol]
   Genes: ABCD3
   Evidence: PMID 17173541
   MetaNetX MNXR106326 Closed in the default model.

17. MAR01623
   3alpha,7alpha,12alpha-trihydroxy-5beta-cholestanate [cytosol] -> 3alpha,7alpha,12alpha-trihydroxy-5beta-cholestanate [peroxisome] Closed in the default model.

18. MAR01629, EC 1.14.13.95
   25(R)THCA-CoA [cytosol] <-> 25(R)THCA-CoA [peroxisome]
   Genes: CYP8B1
   Evidence: PMID 12543708
   MetaNetX MNXR125295

19. MAR01630, EC 1.14.13.95
   25(R)THCA-CoA [cytosol] <-> 25(R)THCA-CoA [mitochondria]
   Genes: CYP8B1
   Evidence: PMID 12543708
   MetaNetX MNXR125295

20. MAR01631, EC 1.14.13.95
   25(R)THCA-CoA [cytosol] <-> 25(R)THCA-CoA [endoplasmic reticulum]
   Genes: CYP8B1
   Evidence: PMID 12543708
   MetaNetX MNXR125295

21. Postulated Transport Reaction
   25(R)THCA-CoA [endoplasmic reticulum] + ATP [endoplasmic reticulum] + H2O [endoplasmic reticulum] -> 25(R)THCA-CoA [peroxisome] + ADP [endoplasmic reticulum] + H+ [endoplasmic reticulum] + Pi [endoplasmic reticulum]
   Evidence: PMID 12543708, 17034878
   MetaNetX MNXR105424 Closed in the default model.

22. MAR01665, EC 6.2.1.7
   cholate [peroxisome] -> cholate [cytosol]
   Genes: SLC27A5 or SLC27A2
   Evidence: PMID 12543708
   MetaNetX MNXR125298

23. MAR01850
   cholate [cytosol] <-> cholate [endoplasmic reticulum]
   Evidence: PMID 15975683
   MetaNetX MNXR105409

24. MAR08658
   ATP [cytosol] + cholate [cytosol] + H2O [cytosol] -> ADP [cytosol] + cholate [extracellular] + H+ [cytosol] + Pi [cytosol]
   Genes: ABCB11 or ABCC3
   Rhea 50049, 50048; MetaNetX MNXR96698 Closed in the default model.

25. MAR08659
   cholate [extracellular] + HCO3- [cytosol] -> cholate [cytosol] + HCO3- [extracellular]
   Genes: SLCO1A2 or SLCO1B3 or SLCO1B1
   MetaNetX MNXR96695 Closed in the default model.

26. MAR06060
   GSH [cytosol] + HCO3- [cytosol] + lithocholate [extracellular] <-> GSH [extracellular] + HCO3- [extracellular] + lithocholate [cytosol]
   Genes: SLCO1A2 and SLCO1B3
   Evidence: PMID 11076394, 11076396, 14579113
   MetaNetX MNXR106040

27. MAR06064
   GSH [cytosol] + HCO3- [cytosol] + tauroursodeoxycholate [extracellular] <-> GSH [extracellular] + HCO3- [extracellular] + tauroursodeoxycholate [cytosol]
   Genes: SLCO1A2 and SLCO1B3
   Evidence: PMID 11076394, 11076396, 14579113
   MetaNetX MNXR106044

28. MAR06065
   glycoursodeoxycholate [extracellular] + GSH [cytosol] + HCO3- [cytosol] <-> glycoursodeoxycholate [cytosol] + GSH [extracellular] + HCO3- [extracellular]
   Genes: SLCO1A2 and SLCO1B3
   Evidence: PMID 11076394, 11076396, 14579113
   MetaNetX MNXR106045

29. MAR06095
   bilirubin [extracellular] + GSH [cytosol] + HCO3- [cytosol] <-> bilirubin [cytosol] + GSH [extracellular] + HCO3- [extracellular]
   Genes: SLCO1A2 and SLCO1B3
   Evidence: PMID 11076394, 11076396, 14579113
   MetaNetX MNXR106090

30. MAR04765
   bilirubin [cytosol] -> bilirubin [endoplasmic reticulum]
   Evidence: PMID 12883891, 12856180, 11023036, 1554704, 18021224, 4553030, 793184, 8725559, 8781017, 12739169
   MetaNetX MNXR96262 Closed in the default model.

31. MAR05004
   bilirubin [cytosol] + Na+ [cytosol] -> bilirubin [endoplasmic reticulum] + Na+ [endoplasmic reticulum]
   Genes: CP
   Evidence: PMID 11023036, 1554704, 18021224, 4553030, 8725559
   MetaNetX MNXR105407 Closed in the default model.

32. MAR06097
   GSH [cytosol] + HCO3- [cytosol] + thyroxine [extracellular] <-> GSH [extracellular] + HCO3- [extracellular] + thyroxine [cytosol]
   Genes: SLCO1A2 and SLCO1B3
   Evidence: PMID 11076394, 11076396, 14579113
   MetaNetX MNXR106091

33. MAR06215
   GSH [cytosol] + HCO3- [cytosol] + serotonin [extracellular] <-> GSH [extracellular] + HCO3- [extracellular] + serotonin [cytosol]
   Genes: SLCO1A2 and SLCO1B3
   Evidence: PMID 14579113
   MetaNetX MNXR106207

34. MAR06219
   GSH [cytosol] + HCO3- [cytosol] + LTD4 [extracellular] <-> GSH [extracellular] + HCO3- [extracellular] + LTD4 [cytosol]
   Genes: SLCO2A1
   Evidence: PMID 11076394, 11076396, 14579113
   MetaNetX MNXR106211

35. MAR06220
   20-hydroxy-arachidonate [cytosol] + GSH [extracellular] + HCO3- [extracellular] -> 20-hydroxy-arachidonate [extracellular] + GSH [cytosol] + HCO3- [cytosol]
   Genes: SLCO2A1
   Evidence: PMID 11076394, 11076396, 14579113
   MetaNetX MNXR106212 Closed in the default model.

36. MAR08771
   ATP [cytosol] + GSH [cytosol] + H2O [cytosol] -> ADP [cytosol] + GSH [mitochondria] + H+ [cytosol] + Pi [cytosol]
   Rhea 29792, 29791; MetaNetX MNXR100447 Closed in the default model.

37. MAR06391
   AKG [cytosol] + GSH [mitochondria] <-> AKG [mitochondria] + GSH [cytosol]
   Genes: SLC25A11
   Evidence: PMID 15845418
   MetaNetX MNXR106328

38. MAR08022
   AKG [cytosol] + L-2-aminoadipate [mitochondria] <-> AKG [mitochondria] + L-2-aminoadipate [cytosol]
   Genes: SLC25A21
   MetaNetX MNXR94780

39. MAR04237
   2-oxoadipate [cytosol] + AKG [mitochondria] -> 2-oxoadipate [mitochondria] + AKG [cytosol]
   Genes: SLC25A21
   Evidence: PMID 14598172
   MetaNetX MNXR94819 Closed in the default model.

40. MAR06014
   AKG [cytosol] + pyruvate [extracellular] -> AKG [extracellular] + pyruvate [cytosol]
   Genes: SLC16A8 or SLC16A6 or SLC16A7 or SLC16A3 or SLC16A1 or SLC16A4 or SLC16A5
   Evidence: PMID 12739169
   MetaNetX MNXR105995 Closed in the default model.

41. MAR04933
   AKG [extracellular] + Na+ [extracellular] -> AKG [cytosol] + Na+ [cytosol]
   Genes: SLC25A19
   Evidence: PMID 11287335, 11327718
   MetaNetX MNXR95660

42. MAR06022
   acetate [extracellular] + AKG [cytosol] -> acetate [cytosol] + AKG [extracellular]
   Genes: SLC16A8 or SLC16A6 or SLC16A7 or SLC16A3 or SLC16A1 or SLC16A4 or SLC16A5
   Evidence: PMID 12739169
   MetaNetX MNXR106003 Closed in the default model.

43. MAR06001
   acetate [cytosol] + acetoacetate [extracellular] -> acetate [extracellular] + acetoacetate [cytosol]
   Genes: SLC16A8 or SLC16A6 or SLC16A7 or SLC16A3 or SLC16A1 or SLC16A4 or SLC16A5
   Evidence: PMID 12739169
   MetaNetX MNXR105982 Closed in the default model.

44. MAR04934
   acetate [extracellular] + Na+ [extracellular] -> acetate [cytosol] + Na+ [cytosol]
   Evidence: PMID 12107270, 12739169, 12829793, 17245649, 18375207, 8476015, 8557697, 9786900
   MetaNetX MNXR95430 Closed in the default model.

45. MAR06015
   acetate [cytosol] + pyruvate [extracellular] -> acetate [extracellular] + pyruvate [cytosol]
   Genes: SLC16A8 or SLC16A6 or SLC16A7 or SLC16A3 or SLC16A1 or SLC16A4 or SLC16A5
   Evidence: PMID 12739169
   MetaNetX MNXR105996 Closed in the default model.

46. MAR04935
   acetate [extracellular] + H+ [extracellular] -> acetate [cytosol] + H+ [cytosol]
   Genes: SLC16A8 or SLC16A6 or SLC16A7 or SLC16A3 or SLC16A1 or SLC16A4 or SLC16A5
   Evidence: PMID 12107270, 12739169, 12829793, 17173541, 17245649, 18305372, 18375207, 8476015, 8557697, 9651205, 9786900
   MetaNetX MNXR95429 Closed in the default model.

47. MAR06031
   acetate [cytosol] + formate [extracellular] -> acetate [extracellular] + formate [cytosol]
   Genes: SLC16A8 or SLC16A6 or SLC16A7 or SLC16A3 or SLC16A1 or SLC16A4 or SLC16A5
   Evidence: PMID 12739169
   MetaNetX MNXR106012 Closed in the default model.

48. MAR06008
   2-hydroxybutyrate [cytosol] + acetate [extracellular] -> 2-hydroxybutyrate [extracellular] + acetate [cytosol]
   Genes: SLC16A8 or SLC16A6 or SLC16A7 or SLC16A3 or SLC16A1 or SLC16A4 or SLC16A5
   Evidence: PMID 12739169
   MetaNetX MNXR105989 Closed in the default model.

49. MAR06054
   (R)-3-hydroxybutanoate [cytosol] + 2-hydroxybutyrate [extracellular] -> (R)-3-hydroxybutanoate [extracellular] + 2-hydroxybutyrate [cytosol]
   Genes: SLC16A8 or SLC16A6 or SLC16A7 or SLC16A3 or SLC16A1 or SLC16A4 or SLC16A5
   Evidence: PMID 12739169
   MetaNetX MNXR106035 Closed in the default model.

50. MAR05018
   (R)-3-hydroxybutanoate [extracellular] + H+ [extracellular] -> (R)-3-hydroxybutanoate [cytosol] + H+ [cytosol]
   Genes: SLC16A8 or SLC16A6 or SLC16A7 or SLC16A3 or SLC16A1 or SLC16A4 or SLC16A5
   Evidence: PMID 12739169, 18305372
   MetaNetX MNXR96249 Closed in the default model.

51. MAR06021
   (R)-3-hydroxybutanoate [cytosol] + pyruvate [extracellular] -> (R)-3-hydroxybutanoate [extracellular] + pyruvate [cytosol]
   Genes: SLC16A8 or SLC16A6 or SLC16A7 or SLC16A3 or SLC16A1 or SLC16A4 or SLC16A5
   Evidence: PMID 12739169
   MetaNetX MNXR106002 Closed in the default model.

52. MAR06036
   (R)-3-hydroxybutanoate [cytosol] + acetate [extracellular] <-> (R)-3-hydroxybutanoate [extracellular] + acetate [cytosol]
   Genes: SLC16A8 or SLC16A6 or SLC16A7 or SLC16A3 or SLC16A1 or SLC16A4 or SLC16A5
   Evidence: PMID 12739169
   MetaNetX MNXR106017

53. MAR06032
   acetate [cytosol] + propanoate [extracellular] -> acetate [extracellular] + propanoate [cytosol]
   Genes: SLC16A8 or SLC16A6 or SLC16A7 or SLC16A3 or SLC16A1 or SLC16A4 or SLC16A5
   Evidence: PMID 12739169
   MetaNetX MNXR106013 Closed in the default model.

54. MAR06033
   acetate [extracellular] + L-lactate [cytosol] -> acetate [cytosol] + L-lactate [extracellular]
   Genes: SLC16A8 or SLC16A6 or SLC16A7 or SLC16A3 or SLC16A1 or SLC16A4 or SLC16A5
   Evidence: PMID 12739169
   MetaNetX MNXR106014 Closed in the default model.

55. MAR06034
   acetate [cytosol] + butyrate [extracellular] -> acetate [extracellular] + butyrate [cytosol]
   Genes: SLC16A8 or SLC16A6 or SLC16A7 or SLC16A3 or SLC16A1 or SLC16A4 or SLC16A5
   Evidence: PMID 12739169
   MetaNetX MNXR106015 Closed in the default model.

56. MAR06019
   butyrate [cytosol] + pyruvate [extracellular] <-> butyrate [extracellular] + pyruvate [cytosol]
   Genes: SLC16A8 or SLC16A6 or SLC16A7 or SLC16A3 or SLC16A1 or SLC16A4 or SLC16A5
   Evidence: PMID 12739169
   MetaNetX MNXR106000

57. MAR00155
   butyrate [extracellular] -> butyrate [cytosol]
   Genes: SLC27A6 or FABP3 or SLC27A1 or CD36 or SLC27A3 or FABP2 or FABP1 or FABP7 or FABP5 or SLC27A4 or FABP6 or FABP4 or FABP12 or FABP9 Closed in the default model.

58. MAR06039
   butyrate [cytosol] + formate [extracellular] -> butyrate [extracellular] + formate [cytosol]
   Genes: SLC16A8 or SLC16A6 or SLC16A7 or SLC16A3 or SLC16A1 or SLC16A4 or SLC16A5
   Evidence: PMID 12739169
   MetaNetX MNXR106020 Closed in the default model.

59. MAR06012
   2-hydroxybutyrate [cytosol] + butyrate [extracellular] -> 2-hydroxybutyrate [extracellular] + butyrate [cytosol]
   Genes: SLC16A8 or SLC16A6 or SLC16A7 or SLC16A3 or SLC16A1 or SLC16A4 or SLC16A5
   Evidence: PMID 12739169
   MetaNetX MNXR105993 Closed in the default model.

60. MAR08075
   2-hydroxybutyrate [extracellular] + H+ [extracellular] -> 2-hydroxybutyrate [cytosol] + H+ [cytosol]
   Genes: SLC16A7 or SLC16A3 or SLC16A1
   MetaNetX MNXR94797

61. MAR06006
   2-hydroxybutyrate [cytosol] + acetoacetate [extracellular] -> 2-hydroxybutyrate [extracellular] + acetoacetate [cytosol]
   Genes: SLC16A8 or SLC16A6 or SLC16A7 or SLC16A3 or SLC16A1 or SLC16A4 or SLC16A5
   Evidence: PMID 12739169
   MetaNetX MNXR105987 Closed in the default model.

62. MAR06000
   acetoacetate [cytosol] + pyruvate [extracellular] -> acetoacetate [extracellular] + pyruvate [cytosol]
   Genes: SLC16A8 or SLC16A6 or SLC16A7 or SLC16A3 or SLC16A1 or SLC16A4 or SLC16A5
   Evidence: PMID 12739169
   MetaNetX MNXR105475 Closed in the default model.

63. MAR04976
   acetoacetate [extracellular] + H+ [extracellular] -> acetoacetate [cytosol] + H+ [cytosol]
   Genes: SLC16A8 or SLC16A6 or SLC16A7 or SLC16A3 or SLC16A1 or SLC16A4 or SLC16A5
   Evidence: PMID 12107270, 12739169, 12829793, 17173541, 17245649, 18305372, 18375207, 8476015, 8557697, 9786900
   MetaNetX MNXR95207 Closed in the default model.

64. MAR06002
   acetoacetate [cytosol] + formate [extracellular] <-> acetoacetate [extracellular] + formate [cytosol]
   Genes: SLC16A8 or SLC16A6 or SLC16A7 or SLC16A3 or SLC16A1 or SLC16A4 or SLC16A5
   Evidence: PMID 12739169
   MetaNetX MNXR105983

65. MAR06004
   acetoacetate [extracellular] + L-lactate [cytosol] -> acetoacetate [cytosol] + L-lactate [extracellular]
   Genes: SLC16A8 or SLC16A6 or SLC16A7 or SLC16A3 or SLC16A1 or SLC16A4 or SLC16A5
   Evidence: PMID 12739169
   MetaNetX MNXR105985 Closed in the default model.

66. MAR06003
   acetoacetate [cytosol] + propanoate [extracellular] -> acetoacetate [extracellular] + propanoate [cytosol]
   Genes: SLC16A8 or SLC16A6 or SLC16A7 or SLC16A3 or SLC16A1 or SLC16A4 or SLC16A5
   Evidence: PMID 12739169
   MetaNetX MNXR105984 Closed in the default model.

67. MAR06025
   acetoacetate [extracellular] + AKG [cytosol] -> acetoacetate [cytosol] + AKG [extracellular]
   Genes: SLC16A8 or SLC16A6 or SLC16A7 or SLC16A3 or SLC16A1 or SLC16A4 or SLC16A5
   Evidence: PMID 12739169
   MetaNetX MNXR106006 Closed in the default model.

68. MAR06005
   acetoacetate [cytosol] + retinoate [extracellular] -> acetoacetate [extracellular] + retinoate [cytosol]
   Genes: SLC16A8 or SLC16A6 or SLC16A7 or SLC16A3 or SLC16A1 or SLC16A4 or SLC16A5
   Evidence: PMID 12739169
   MetaNetX MNXR105986 Closed in the default model.

69. MAR06047
   (R)-3-hydroxybutanoate [cytosol] + acetoacetate [extracellular] -> (R)-3-hydroxybutanoate [extracellular] + acetoacetate [cytosol]
   Genes: SLC16A8 or SLC16A6 or SLC16A7 or SLC16A3 or SLC16A1 or SLC16A4 or SLC16A5
   Evidence: PMID 12739169
   MetaNetX MNXR106028 Closed in the default model.

70. MAR06046
   acetoacetate [cytosol] + butyrate [extracellular] -> acetoacetate [extracellular] + butyrate [cytosol]
   Genes: SLC16A8 or SLC16A6 or SLC16A7 or SLC16A3 or SLC16A1 or SLC16A4 or SLC16A5
   Evidence: PMID 12739169
   MetaNetX MNXR106027 Closed in the default model.

71. MAR06043
   butyrate [cytosol] + propanoate [extracellular] <-> butyrate [extracellular] + propanoate [cytosol]
   Genes: SLC16A8 or SLC16A6 or SLC16A7 or SLC16A3 or SLC16A1 or SLC16A4 or SLC16A5
   Evidence: PMID 12739169
   MetaNetX MNXR106024

72. MAR06027
   AKG [cytosol] + butyrate [extracellular] -> AKG [extracellular] + butyrate [cytosol]
   Genes: SLC16A8 or SLC16A6 or SLC16A7 or SLC16A3 or SLC16A1 or SLC16A4 or SLC16A5
   Evidence: PMID 12739169
   MetaNetX MNXR106008 Closed in the default model.

73. MAR05992
   AKG [extracellular] + 3 Na+ [extracellular] -> AKG [cytosol] + 3 Na+ [cytosol]
   Genes: SLC13A3
   Evidence: PMID 12739168, 12915942
   MetaNetX MNXR95662 Closed in the default model.

74. MAR06023
   AKG [cytosol] + formate [extracellular] -> AKG [extracellular] + formate [cytosol]
   Genes: SLC16A8 or SLC16A6 or SLC16A7 or SLC16A3 or SLC16A1 or SLC16A4 or SLC16A5
   Evidence: PMID 12739169
   MetaNetX MNXR106004 Closed in the default model.

75. MAR06029
   (R)-3-hydroxybutanoate [cytosol] + AKG [extracellular] -> (R)-3-hydroxybutanoate [extracellular] + AKG [cytosol]
   Genes: SLC16A8 or SLC16A6 or SLC16A7 or SLC16A3 or SLC16A1 or SLC16A4 or SLC16A5
   Evidence: PMID 12739169
   MetaNetX MNXR106010 Closed in the default model.

76. MAR06024
   AKG [cytosol] + propanoate [extracellular] -> AKG [extracellular] + propanoate [cytosol]
   Genes: SLC16A8 or SLC16A6 or SLC16A7 or SLC16A3 or SLC16A1 or SLC16A4 or SLC16A5
   Evidence: PMID 12739169
   MetaNetX MNXR106005 Closed in the default model.

77. MAR06030
   2-hydroxybutyrate [cytosol] + AKG [extracellular] -> 2-hydroxybutyrate [extracellular] + AKG [cytosol]
   Genes: SLC16A8 or SLC16A6 or SLC16A7 or SLC16A3 or SLC16A1 or SLC16A4 or SLC16A5
   Evidence: PMID 12739169
   MetaNetX MNXR106011 Closed in the default model.

78. MAR06026
   AKG [cytosol] + L-lactate [extracellular] -> AKG [extracellular] + L-lactate [cytosol]
   Genes: SLC16A8 or SLC16A6 or SLC16A7 or SLC16A3 or SLC16A1 or SLC16A4 or SLC16A5
   Evidence: PMID 12739169
   MetaNetX MNXR106007 Closed in the default model.

79. Transport of 2-Oxoadipate by Alpha-Ketoglutarate Antiport, EC 3.1.1.4
   2-oxoadipate [cytosol] + AKG [extracellular] -> AKG [cytosol] + 2-oxoadipate [extracellular] Closed in the default model.

80. MAR06028
   AKG [cytosol] + retinoate [extracellular] -> AKG [extracellular] + retinoate [cytosol]
   Genes: SLC16A8 or SLC16A6 or SLC16A7 or SLC16A3 or SLC16A1 or SLC16A4 or SLC16A5
   Evidence: PMID 12739169
   MetaNetX MNXR106009 Closed in the default model.

81. Transport of Homovanillate by Oat3
   AKG [extracellular] + homovanillate [cytosol] <-> AKG [cytosol] + homovanillate [extracellular]
   Genes: SLC22A8
   Evidence: PMID 11967025, 12679720, 21865262

82. MAR09623
   AKG [cytosol] + dehydroepiandrosterone sulfate [extracellular] -> AKG [extracellular] + dehydroepiandrosterone sulfate [cytosol]
   Genes: SLC22A7 or SLC22A11 Closed in the default model.

83. Transport of 3-Hydroxy-Glutarate, Extracellular, Antiport
   AKG [extracellular] + 3-Hydroxy-Glutarate [cytosol] -> AKG [cytosol] + 3-Hydroxy-Glutarate [extracellular]
   Genes: SLC22A8 Closed in the default model.

84. MAR09624
   AKG [cytosol] + estrone 3-sulfate [extracellular] -> AKG [extracellular] + estrone 3-sulfate [cytosol]
   Genes: SLC22A7 or SLC22A11 Closed in the default model.

85. Transport of 2-Hydroxy-Glutarate, Extracellular, Antiport
   AKG [extracellular] + 2-Hydroxy-Glutarate [cytosol] -> AKG [cytosol] + 2-Hydroxy-Glutarate [extracellular]
   Genes: SLC22A8 Closed in the default model.

86. MAR04851
   AKG [cytosol] + succinate [mitochondria] <-> AKG [mitochondria] + succinate [cytosol]
   Genes: SLC25A10
   Evidence: PMID 14598172, 17173541, 18406340, 10585886, 4424886, 4441366, 5099217, 8329439
   MetaNetX MNXR105393

87. MAR04852
   AKG [cytosol] + malate [mitochondria] <-> AKG [mitochondria] + malate [cytosol]
   Genes: SLC25A11
   Evidence: PMID 14598172, 17173541, 18406340, 10585886, 4424886, 4441366, 5099217, 8329439
   MetaNetX MNXR95659

88. MAR06286
   AKG [mitochondria] + citrate [cytosol] + H+ [cytosol] -> AKG [cytosol] + citrate [mitochondria] + H+ [mitochondria]
   Genes: SLC25A1
   Evidence: PMID 14598172
   MetaNetX MNXR106262

89. MAR06330
   AKG [cytosol] + Pi [mitochondria] -> AKG [mitochondria] + Pi [cytosol]
   Genes: SLC25A10
   Evidence: PMID 14598172, 10585886, 4424886, 4441366, 5099217, 8329439
   MetaNetX MNXR106292

90. MAR06289
   AKG [mitochondria] + H+ [cytosol] + isocitrate [cytosol] -> AKG [cytosol] + H+ [mitochondria] + isocitrate [mitochondria]
   Genes: SLC25A1
   Evidence: PMID 14598172
   MetaNetX MNXR106265

91. MAR00713
   AKG [cytosol] + isocitrate [peroxisome] -> AKG [peroxisome] + isocitrate [cytosol]
   Genes: HIF1A
   Evidence: PMID 16919238, 14598172, 18406340, 8132483, 16919238, 17173541
   MetaNetX MNXR95658

92. MAR07797
   AKG [cytosol] <-> AKG [peroxisome]
   MetaNetX MNXR95663

93. MAR04972
   citrate [cytosol] + isocitrate [mitochondria] <-> citrate [mitochondria] + isocitrate [cytosol]
   Genes: SLC25A1
   Evidence: PMID 14598172
   MetaNetX MNXR96755

94. MAR04964
   citrate [mitochondria] + H+ [mitochondria] + malate [cytosol] -> citrate [cytosol] + H+ [cytosol] + malate [mitochondria]
   Genes: SLC25A1
   Evidence: PMID 14598172, 18406340, 8132483, 16919238, 17173541
   MetaNetX MNXR96753

95. MAR04971
   citrate [mitochondria] + PEP [cytosol] <-> citrate [cytosol] + PEP [mitochondria]
   Genes: SLC25A1
   Evidence: PMID 14598172
   MetaNetX MNXR96754

96. MAR06276
   cis-aconitate [cytosol] + citrate [mitochondria] <-> cis-aconitate [mitochondria] + citrate [cytosol]
   Genes: SLC25A1
   Evidence: PMID 14598172
   MetaNetX MNXR106253

97. MAR06277
   cis-aconitate [cytosol] + isocitrate [mitochondria] <-> cis-aconitate [mitochondria] + isocitrate [cytosol]
   Genes: SLC25A1
   Evidence: PMID 14598172
   MetaNetX MNXR106254

98. MAR06298
   cis-aconitate [mitochondria] + PEP [cytosol] <-> cis-aconitate [cytosol] + PEP [mitochondria]
   Genes: SLC25A1
   Evidence: PMID 14598172
   MetaNetX MNXR106274

99. MAR06293
   AKG [mitochondria] + cis-aconitate [cytosol] + H+ [cytosol] -> AKG [cytosol] + cis-aconitate [mitochondria] + H+ [mitochondria]
   Genes: SLC25A1
   Evidence: PMID 14598172
   MetaNetX MNXR106269

100. Mitochondrial Carrier (Mc) Tcdb:2.A.29.7.2
   AKG [cytosol] + isocitrate [mitochondria] <-> AKG [mitochondria] + isocitrate [cytosol]
   Genes: SLC25A1
   Evidence: PMID 14598172, 16919238, 17173541, 18406340, 8132483
   MetaNetX MNXR95658

101. Mitochondrial Carrier (Mc) Tcdb:2.A.29.7.2
   AKG [cytosol] + citrate [mitochondria] <-> AKG [mitochondria] + citrate [cytosol]
   Genes: SLC25A1
   Evidence: PMID 14598172, 16919238, 17173541, 18406340, 8132483
   MetaNetX MNXR95654

102. Mitochondrial Carrier (Mc) Tcdb:2.A.29.7.2
   AKG [cytosol] + cis-aconitate [mitochondria] <-> AKG [mitochondria] + cis-aconitate [cytosol]
   Genes: SLC25A1
   Evidence: PMID 14598172, 16919238, 17173541, 18406340, 8132483
   MetaNetX MNXR106258

103. MAR06294
   cis-aconitate [cytosol] + H+ [cytosol] + succinate [mitochondria] -> cis-aconitate [mitochondria] + H+ [mitochondria] + succinate [cytosol]
   Genes: SLC25A1
   Evidence: PMID 14598172
   MetaNetX MNXR106270

104. Mitochondrial Carrier (Mc) Tcdb:2.A.29.7.2
   cis-aconitate [mitochondria] + succinate [cytosol] <-> cis-aconitate [cytosol] + succinate [mitochondria]
   Genes: SLC25A1
   Evidence: PMID 14598172, 16919238, 17173541, 18406340, 8132483
   MetaNetX MNXR106259

105. MAR06295
   cis-aconitate [cytosol] + H+ [cytosol] + malate [mitochondria] -> cis-aconitate [mitochondria] + H+ [mitochondria] + malate [cytosol]
   Genes: SLC25A1
   Evidence: PMID 14598172
   MetaNetX MNXR106271

106. Mitochondrial Carrier (Mc) Tcdb:2.A.29.7.2
   cis-aconitate [mitochondria] + malate [cytosol] <-> cis-aconitate [cytosol] + malate [mitochondria]
   Genes: SLC25A1
   Evidence: PMID 14598172, 16919238, 17173541, 18406340, 8132483
   MetaNetX MNXR106260

107. MAR06296
   cis-aconitate [cytosol] + H+ [cytosol] + oxalate [mitochondria] -> cis-aconitate [mitochondria] + H+ [mitochondria] + oxalate [cytosol]
   Genes: SLC25A1
   Evidence: PMID 14598172
   MetaNetX MNXR106272

108. Mitochondrial Carrier (Mc) Tcdb:2.A.29.7.2
   cis-aconitate [mitochondria] + oxalate [cytosol] <-> cis-aconitate [cytosol] + oxalate [mitochondria]
   Genes: SLC25A1
   Evidence: PMID 14598172, 16919238, 17173541, 18406340, 8132483
   MetaNetX MNXR106261

109. Transport of Cis-Aconitate, Extracellular
   cis-aconitate [cytosol] + 3 Na+ [cytosol] -> 3 Na+ [extracellular] + cis-aconitate [extracellular] Closed in the default model.

110. MAR06288
   citrate [cytosol] + H+ [cytosol] + oxalate [mitochondria] -> citrate [mitochondria] + H+ [mitochondria] + oxalate [cytosol]
   Genes: SLC25A1
   Evidence: PMID 14598172
   MetaNetX MNXR106264

111. MAR04957
   citrate [mitochondria] -> citrate [cytosol] Closed in the default model.

112. MAR06287
   citrate [cytosol] + H+ [cytosol] + succinate [mitochondria] -> citrate [mitochondria] + H+ [mitochondria] + succinate [cytosol]
   Genes: SLC25A1
   Evidence: PMID 14598172
   MetaNetX MNXR106263

113. Citrate Transport, Mitochondrial, EC 4.2.1.56
   citrate [cytosol] + malate [mitochondria] <-> citrate [mitochondria] + malate [cytosol]
   Genes: SLC25A1
   Evidence: PMID 14598172
   MetaNetX MNXR96753

114. Mitochondrial Carrier (Mc) Tcdb:2.A.29.7.2
   citrate [cytosol] + succinate [mitochondria] <-> citrate [mitochondria] + succinate [cytosol]
   Genes: SLC25A1
   Evidence: PMID 14598172, 16919238, 17173541, 18406340, 8132483
   Rhea 28838, 28835; MetaNetX MNXR96752

115. Mitochondrial Carrier (Mc) Tcdb:2.A.29.7.2
   citrate [mitochondria] + oxalate [cytosol] <-> citrate [cytosol] + oxalate [mitochondria]
   Genes: SLC25A1
   Evidence: PMID 14598172, 16919238, 17173541, 18406340, 8132483
   MetaNetX MNXR106255

116. MAR06292
   H+ [cytosol] + isocitrate [cytosol] + oxalate [mitochondria] -> H+ [mitochondria] + isocitrate [mitochondria] + oxalate [cytosol]
   Genes: SLC25A1
   Evidence: PMID 14598172
   MetaNetX MNXR106268

117. MAR06297
   isocitrate [mitochondria] + PEP [cytosol] <-> isocitrate [cytosol] + PEP [mitochondria]
   Genes: SLC25A1
   Evidence: PMID 14598172
   MetaNetX MNXR106273

118. MAR06290
   H+ [cytosol] + isocitrate [cytosol] + succinate [mitochondria] -> H+ [mitochondria] + isocitrate [mitochondria] + succinate [cytosol]
   Genes: SLC25A1
   Evidence: PMID 14598172
   MetaNetX MNXR106266

119. Mitochondrial Carrier (Mc) Tcdb:2.A.29.7.2
   isocitrate [mitochondria] + malate [cytosol] <-> isocitrate [cytosol] + malate [mitochondria]
   Genes: SLC25A1
   Evidence: PMID 14598172, 16919238, 17173541, 18406340, 8132483
   MetaNetX MNXR101344

120. MAR06291
   H+ [cytosol] + isocitrate [cytosol] + malate [mitochondria] -> H+ [mitochondria] + isocitrate [mitochondria] + malate [cytosol]
   Genes: SLC25A1
   Evidence: PMID 14598172
   MetaNetX MNXR106267

121. Mitochondrial Carrier (Mc) Tcdb:2.A.29.7.2
   isocitrate [mitochondria] + succinate [cytosol] <-> isocitrate [cytosol] + succinate [mitochondria]
   Genes: SLC25A1
   Evidence: PMID 14598172, 16919238, 17173541, 18406340, 8132483
   MetaNetX MNXR106256

122. MAR06986
   isocitrate [cytosol] <-> isocitrate [peroxisome]

123. Mitochondrial Carrier (Mc) Tcdb:2.A.29.7.2
   isocitrate [mitochondria] + oxalate [cytosol] <-> isocitrate [cytosol] + oxalate [mitochondria]
   Genes: SLC25A1
   Evidence: PMID 14598172, 16919238, 17173541, 18406340, 8132483
   MetaNetX MNXR106257

124. Transport of Isocitrate
   isocitrate [extracellular] <-> isocitrate [cytosol]

125. MAR04854
   fumarate [cytosol] + succinate [mitochondria] <-> fumarate [mitochondria] + succinate [cytosol]
   Genes: SLC25A10
   Evidence: PMID 14598172, 17173541, 18406340, 10585886, 4424886, 4441366, 5099217, 8329439
   Rhea 29326, 29323; MetaNetX MNXR104633

126. MAR04855
   fumarate [cytosol] + malate [mitochondria] <-> fumarate [mitochondria] + malate [cytosol]
   Genes: SLC25A11
   Evidence: PMID 14598172, 17173541, 18406340, 10585886, 4424886, 4441366, 5099217, 8329439
   MetaNetX MNXR105394

127. MAR06521
   fumarate [cytosol] + thiosulfate [mitochondria] <-> fumarate [mitochondria] + thiosulfate [cytosol]
   Genes: SLC25A10
   MetaNetX MNXR99710

128. MAR08741
   fumarate [cytosol] + sulfite [mitochondria] <-> fumarate [mitochondria] + sulfite [cytosol]
   Genes: SLC25A10
   MetaNetX MNXR99716

129. MAR08742
   fumarate [cytosol] + sulfate [mitochondria] <-> fumarate [mitochondria] + sulfate [cytosol]
   Genes: SLC25A10
   MetaNetX MNXR99710

130. MAR01913
   2 ATP [cytosol] + 2 H2O [cytosol] + sulfate [cytosol] -> 2 ADP [cytosol] + 2 H+ [cytosol] + 2 Pi [cytosol] + sulfate [extracellular]
   Evidence: PMID 15297262
   MetaNetX MNXR105437 Closed in the default model.

131. MAR01914
   HCO3- [cytosol] + sulfate [extracellular] -> HCO3- [extracellular] + sulfate [cytosol]
   Genes: SLC26A3 or SLC26A8 or SLC26A1 or SLC26A7 or SLC26A2 or SLC26A9 or SLC26A11
   Evidence: PMID 12759755 Closed in the default model.

132. MAR06068
   glutathionyl-leukotriene C4 [cytosol] + HCO3- [cytosol] + lithocholate [extracellular] <-> glutathionyl-leukotriene C4 [extracellular] + HCO3- [extracellular] + lithocholate [cytosol]
   Genes: SLCO1A2 and SLCO1B3
   Evidence: PMID 11076394, 11076396, 14579113
   MetaNetX MNXR106063

133. MAR06074
   glutathionyl-leukotriene C4 [cytosol] + glycolithocholate [extracellular] + HCO3- [cytosol] <-> glutathionyl-leukotriene C4 [extracellular] + glycolithocholate [cytosol] + HCO3- [extracellular]
   Genes: SLCO1A2 and SLCO1B3
   Evidence: PMID 11076394, 11076396, 14579113
   MetaNetX MNXR106069

134. MAR06086
   glutathionyl-leukotriene C4 [cytosol] + HCO3- [cytosol] + sulfoglycolithocholate [extracellular] <-> glutathionyl-leukotriene C4 [extracellular] + HCO3- [extracellular] + sulfoglycolithocholate [cytosol]
   Genes: SLCO1A2 and SLCO1B3
   Evidence: PMID 11076394, 11076396, 14579113
   MetaNetX MNXR106081

135. MAR06142
   20-hydroxy-arachidonate [cytosol] + glutathionyl-leukotriene C4 [extracellular] + HCO3- [extracellular] -> 20-hydroxy-arachidonate [extracellular] + glutathionyl-leukotriene C4 [cytosol] + HCO3- [cytosol]
   Genes: SLCO1B1
   Evidence: PMID 14579113, 11076396
   MetaNetX MNXR106133 Closed in the default model.

136. MAR01898
   glutathionyl-leukotriene C4 [cytosol] + HCO3- [cytosol] + noradrenaline [extracellular] -> glutathionyl-leukotriene C4 [extracellular] + HCO3- [extracellular] + noradrenaline [cytosol]
   Genes: SLC7A9 or SLCO1A2 or SLCO1B3
   Evidence: PMID 14579113
   MetaNetX MNXR106300 Closed in the default model.

137. MAR06166
   glutathionyl-leukotriene C4 [cytosol] + HCO3- [cytosol] + prostaglandin A2 [extracellular] <-> glutathionyl-leukotriene C4 [extracellular] + HCO3- [extracellular] + prostaglandin A2 [cytosol]
   Genes: SLCO1B1
   Evidence: PMID 14579113, 11076396
   MetaNetX MNXR106157

138. MAR06070
   HCO3- [cytosol] + lithocholate [extracellular] + S-glutathionyl-ethacrynic acid [cytosol] <-> HCO3- [extracellular] + lithocholate [cytosol] + S-glutathionyl-ethacrynic acid [extracellular]
   Genes: SLCO1A2 and SLCO1B3
   Evidence: PMID 11076394, 11076396, 14579113
   MetaNetX MNXR106065

139. MAR06072
   HCO3- [cytosol] + S-glutathionyl-2-4-dinitrobenzene [cytosol] + taurolithocholate [extracellular] <-> HCO3- [extracellular] + S-glutathionyl-2-4-dinitrobenzene [extracellular] + taurolithocholate [cytosol]
   Genes: SLCO1A2 and SLCO1B3
   Evidence: PMID 11076394, 11076396, 14579113
   MetaNetX MNXR106067

140. MAR06122
   HCO3- [cytosol] + prostaglandin E2 [extracellular] + S-glutathionyl-ethacrynic acid [cytosol] <-> HCO3- [extracellular] + prostaglandin E2 [cytosol] + S-glutathionyl-ethacrynic acid [extracellular]
   Genes: SLCO1A2 and SLCO1B3
   Evidence: PMID 14579113, 11076396
   MetaNetX MNXR106114

141. MAR06143
   20-hydroxy-arachidonate [cytosol] + HCO3- [extracellular] + S-glutathionyl-2-4-dinitrobenzene [extracellular] -> 20-hydroxy-arachidonate [extracellular] + HCO3- [cytosol] + S-glutathionyl-2-4-dinitrobenzene [cytosol]
   Genes: SLCO1B1
   Evidence: PMID 14579113, 11076396
   MetaNetX MNXR106134 Closed in the default model.

142. MAR01878
   HCO3- [cytosol] + taurocholate [extracellular] -> HCO3- [extracellular] + taurocholate [cytosol]
   Genes: SLCO1A2 or SLCO4A1 or SLCO1B3 or SLCO1B1
   MetaNetX MNXR104742 Closed in the default model.

143. MAR06144
   20-hydroxy-arachidonate [cytosol] + HCO3- [extracellular] + S-glutathionyl-ethacrynic acid [extracellular] -> 20-hydroxy-arachidonate [extracellular] + HCO3- [cytosol] + S-glutathionyl-ethacrynic acid [cytosol]
   Genes: SLCO1B1
   Evidence: PMID 14579113, 11076396
   MetaNetX MNXR106135 Closed in the default model.

144. MAR01899
   HCO3- [cytosol] + noradrenaline [extracellular] + S-glutathionyl-2-4-dinitrobenzene [cytosol] -> HCO3- [extracellular] + noradrenaline [cytosol] + S-glutathionyl-2-4-dinitrobenzene [extracellular]
   Genes: SLC7A9 or SLCO1A2 or SLCO1B3
   Evidence: PMID 14579113
   MetaNetX MNXR106301 Closed in the default model.

145. MAR06165
   HCO3- [cytosol] + prostaglandin A1 [extracellular] + S-glutathionyl-ethacrynic acid [cytosol] <-> HCO3- [extracellular] + prostaglandin A1 [cytosol] + S-glutathionyl-ethacrynic acid [extracellular]
   Genes: SLCO1B1
   Evidence: PMID 14579113, 11076396
   MetaNetX MNXR106156

146. MAR06201
   HCO3- [cytosol] + prostaglandin F2alpha [extracellular] + S-glutathionyl-ethacrynic acid [cytosol] <-> HCO3- [extracellular] + prostaglandin F2alpha [cytosol] + S-glutathionyl-ethacrynic acid [extracellular]
   Genes: SLCO1B1
   Evidence: PMID 14579113, 11076396
   MetaNetX MNXR106192

147. MAR06223
   GSH [cytosol] + HCO3- [cytosol] + leukotriene F4 [extracellular] <-> GSH [extracellular] + HCO3- [extracellular] + leukotriene F4 [cytosol]
   Genes: SLCO2A1
   Evidence: PMID 11076394, 11076396, 14579113
   MetaNetX MNXR106215

148. MAR06227
   GSH [cytosol] + HCO3- [cytosol] + prostaglandin B2 [extracellular] <-> GSH [extracellular] + HCO3- [extracellular] + prostaglandin B2 [cytosol]
   Genes: SLCO2A1
   Evidence: PMID 11076394, 11076396, 14579113
   MetaNetX MNXR106219

149. MAR06235
   GSH [cytosol] + HCO3- [cytosol] + prostaglandin F1alpha [extracellular] <-> GSH [extracellular] + HCO3- [extracellular] + prostaglandin F1alpha [cytosol]
   Genes: SLCO2A1
   Evidence: PMID 11076394, 11076396, 14579113
   MetaNetX MNXR106227

150. Bicarbonate Transport (HCl/ (Hcl/NaHCO3 Exchange)
   chloride [cytosol] + H+ [cytosol] + HCO3- [extracellular] + Na+ [extracellular] <-> chloride [extracellular] + H+ [extracellular] + HCO3- [cytosol] + Na+ [cytosol]
   Genes: SLC4A8 or SLC4A10
   Evidence: PMID 14722772
   MetaNetX MNXR101904

151. MAR04956
   2 chloride [extracellular] + K+ [extracellular] + Na+ [extracellular] -> 2 chloride [cytosol] + K+ [cytosol] + Na+ [cytosol]
   Genes: SLC12A2 or SLC12A1
   Evidence: PMID 12739168, 8640224
   MetaNetX MNXR101968

152. MAR05990
   chloride [cytosol] + K+ [cytosol] -> chloride [extracellular] + K+ [extracellular]
   Genes: SLC12A7 or SLC12A4 or SLC12A5 or SLC12A6
   Evidence: PMID 12739168, 8663127
   MetaNetX MNXR100930 Closed in the default model.

153. MAR05454
   chloride [extracellular] + 2 Na+ [extracellular] + taurine [extracellular] -> chloride [cytosol] + 2 Na+ [cytosol] + taurine [cytosol]
   Genes: SLC6A6
   Evidence: PMID 12719981

154. Betaine Transport by Bgt
   betaine [extracellular] + chloride [extracellular] + Na+ [extracellular] <-> betaine [cytosol] + chloride [cytosol] + Na+ [cytosol]
   Genes: SLC6A12